One subsystem of KBase model GCF_001262015.1, a genome-scale metabolic model of Prevotella fusca JCM 17724: 10 reactions and 1 gene.
The model file names no subsystems; reactions are grouped by the subsystem or pathway that their identifiers have in BiGG, VMH, KEGG or MetaCyc, so a group may be only a fragment of its pathway.

1. L-Isoleucine:2-oxoglutarate aminotransferase, EC 2.6.1.42
   2-Oxoglutarate + L-Isoleucine <-> L-Glutamate + 3MOP  (cytosol)
   Genes: ADJ77_RS02375

2. L-Valine:2-oxoglutarate aminotransferase, EC 2.6.1.42, 2.6.1.6
   2-Oxoglutarate + L-Valine <-> L-Glutamate + 3-Methyl-2-oxobutanoate  (cytosol)
   Genes: ADJ77_RS02375

3. L-Leucine:2-oxoglutarate aminotransferase, EC 2.6.1.42, 2.6.1.6, 2.6.1.67
   2-Oxoglutarate + L-Leucine <-> L-Glutamate + 4MOP  (cytosol)
   Genes: ADJ77_RS02375

4. (S)-3-Hydroxy-3-methylglutaryl-CoA hydro-lyase (trans-3-methylglutaconyl-CoA-forming), EC 4.2.1.18
   HMG-CoA -> H2O + 3-Methylglutaconyl-CoA  (cytosol)

5. 3-Methylcrotonoyl-CoA:carbon-dioxide ligase (ADP-forming), EC 6.4.1.4
   ADP + Phosphate + H+ + 3-Methylglutaconyl-CoA -> ATP + H2CO3 + Dimethylacryloyl-CoA  (cytosol)

6. 3-Methylbutanoyl-CoA:(acceptor) 2,3-oxidoreductase, EC 1.3.8.4, 1.3.99.10, 1.3.99.3
   FADH2 + Dimethylacryloyl-CoA -> FAD + H+ + Isovaleryl-CoA  (cytosol)

7. acetyl-CoA:propanoyl-CoA 2-C-acetyltransferase, EC 2.3.1.16, 2.3.1.9
   Acetyl-CoA + Propionyl-CoA -> CoA + 2-Methylacetoacetyl-CoA  (cytosol)

8. (2S,3S)-3-hydroxy-2-methylbutanoyl-CoA:NAD+ oxidoreductase, EC 1.1.1.178, 1.1.1.35
   NADH + H+ + 2-Methylacetoacetyl-CoA -> NAD + 2-methyl-3-hydroxy-butyryl-CoA  (cytosol)

9. (2S,3S)-3-Hydroxy-2-methylbutanoyl-CoA hydro-liase, EC 4.2.1.17
   2-methyl-3-hydroxy-butyryl-CoA -> H2O + Tiglyl-CoA  (cytosol)

10. Branched-chain acyl-CoA dehydrogenase, EC 1.3.99.12
   FADH2 + Tiglyl-CoA -> FAD + H+ + 2-Methylbutyryl-CoA  (cytosol)

Subsystem: Valine, leucine and isoleucine degradation